One subsystem of Results_151006_Anaerobic_0.25_iMM904_NADcorrected_1127_FTHFLm (tlawrence3/Tasmanian-Devil), a genome-scale metabolic model of Saccharomyces cerevisiae S288C: 14 reactions and 29 genes.
The model file names no subsystems; reactions are grouped by the subsystem or pathway that their identifiers have in BiGG, VMH, KEGG or MetaCyc, so a group may be only a fragment of its pathway.

1. Aldehyde dehydrogenase  acetylaldehyde  NAD   mitochondrial, EC 1.2.1.3, 1.2.1.5
   Acetaldehyde + H2O + NAD+ => Acetate + 2 H + Nicotinamide adenine dinucleotide reduced  (mitochondrion)
   Genes: ALD4 [YOR374W]

2. Enolase, EC 4.2.1.11
   D Glycerate 2 phosphate <=> H2O + Phosphoenolpyruvate  (cytosol)
   Genes: ERR2 [YPL281C] or ENO1 [YGR254W] or ENO2 [YHR174W] or ERR1 [YOR393W] or ERR3 [YMR323W]

3. Pyruvate kinase, EC 2.7.1.40
   ADP + H + Phosphoenolpyruvate => ATP + Pyruvate  (cytosol)
   Genes: CDC19 [YAL038W] or PYK2 [YOR347C]

4. Glucose 6 phosphate isomerase, EC 5.3.1.9
   beta D glucose 6 phosphate <=> D Fructose 6 phosphate  (cytosol)
   Genes: PGI1 [YBR196C]

5. Phosphofructokinase, EC 2.7.1.11
   ATP + D Fructose 6 phosphate => ADP + D Fructose 1 6 bisphosphate + H  (cytosol)
   Genes: PFK1 [YGR240C] and PFK2 [YMR205C]

6. Fructose-bisphosphate aldolase, EC 4.1.2.13
   D Fructose 1 6 bisphosphate <=> Dihydroxyacetone_phosphate + Glyceraldehyde 3 phosphate  (cytosol)
   Genes: FBA1 [YKL060C]

7. Triose-phosphate isomerase, EC 5.3.1.1
   Dihydroxyacetone_phosphate <=> Glyceraldehyde 3 phosphate  (cytosol)
   Genes: TPI1 [YDR050C]

8. Glyceraldehyde-3-phosphate dehydrogenase, EC 1.2.1.12, 1.2.1.59
   Glyceraldehyde 3 phosphate + NAD+ + Phosphate <=> 3 Phospho D glyceroyl phosphate + H + Nicotinamide adenine dinucleotide reduced  (cytosol)
   Genes: TDH1 [YJL052W] or TDH2 [YJR009C] or TDH3 [YGR192C]

9. Phosphoglycerate kinase, EC 2.7.2.3
   3 Phospho D glycerate + ATP <=> 3 Phospho D glyceroyl phosphate + ADP  (cytosol)
   Genes: PGK1 [YCR012W]

10. Glucose-6-phosphate isomerase, EC 5.3.1.9
   D Glucose 6 phosphate <=> D Fructose 6 phosphate  (cytosol)
   Genes: PGI1 [YBR196C]

11. Glycogen phosphorylase
   Glycogen + Phosphate => D Glucose 1 phosphate  (cytosol)
   Genes: GPH1 [YPR160W]

12. Hexokinase (D-glucose:ATP), EC 2.7.1.1, 2.7.1.2
   ATP + D_Glucose => ADP + D Glucose 6 phosphate + H  (cytosol)
   Genes: HXK1 [YFR053C] or HXK2 [YGL253W] or GLK1 [YCL040W]

13. Pyruvate dehydrogenase, EC 1.2.1, 1.2.1.51, 1.2.4.1
   Coenzyme_A + NAD+ + Pyruvate => Acetyl_CoA + CO2 + Nicotinamide adenine dinucleotide reduced  (mitochondrion)
   Genes: (PDB1 [YBR221C] and PDA1 [YER178W]) and LAT1 [YNL071W] and LPD1 [YFL018C] and PDX1 [YGR193C]

14. Phosphoglycerate mutase, EC 5.4.2.1, 5.4.2.11, 5.4.2.12
   D Glycerate 2 phosphate <=> 3 Phospho D glycerate  (cytosol)
   Genes: GPM1 [YKL152C] or GPM2 [YDL021W] or GPM3 [YOL056W]

Subsystem: Glycolysis / Gluconeogenesis